One subsystem of BT (cumbof/muODE), a genome-scale metabolic model of an organism or community that the file does not name: 5 reactions and 3 genes.

1. glutamine racemase, EC 5.1.1.10, 5.1.1.1
   L-Glutamine <=> D-Glutamine  (cytosol)
   Genes: CP092641_1_2000 or CP092641_1_2040 or CP092641_1_4132

2. serine racemase, EC 5.1.1.10, 5.1.1.1
   L-Serine <=> D-Serine  (cytosol)
   Genes: CP092641_1_2000 or CP092641_1_2040 or CP092641_1_4132

3. ornithine racemase, EC 5.1.1.10, 5.1.1.1
   Ornithine <=> D-Ornithine  (cytosol)
   Genes: CP092641_1_2000 or CP092641_1_2040 or CP092641_1_4132

4. 2-Amino-3-mercaptopropionic acid racemase, EC 5.1.1.10, 5.1.1.1
   L-Cysteine <=> D-Cysteine  (cytosol)
   Genes: CP092641_1_2000 or CP092641_1_2040 or CP092641_1_4132

5. amino-acid racemase, EC 5.1.1.10, 5.1.1.1
   L-Amino acid <=> D-Amino acid  (cytosol)
   Genes: CP092641_1_2000 or CP092641_1_2040 or CP092641_1_4132

Subsystem: PWY-8140